One subsystem of 382_genome (pavan-kumar-s/community_modelling), a genome-scale metabolic model of an organism or community that the file does not name: 4 reactions and 5 genes.

1. 4-Hydroxy-L-glutamate:2-oxoglutarate aminotransferase, EC 2.6.1.23
   2-Oxoglutarate + 4-Hydroxy-L-glutamate <=> L-Glutamate + 4-Hydroxy-2-oxoglutarate  (cytosol)
   Genes: NODE_1_907819_907097 or NODE_1_1822313_1821546

2. L-erythro-4-Hydroxyglutamate:2-oxoglutarate aminotransferase, EC 2.6.1.1
   2-Oxoglutarate + (2S,4R)-2-amino-4-hydroxypentanedioate <=> L-Glutamate + (2R)-2-hydroxy-4-oxopentanedioate  (cytosol)
   Genes: NODE_1_2855921_2857111 or NODE_1_907819_907097 or NODE_1_1822313_1821546 or NODE_2_78415_77228

3. D-4-Hydroxy-2-oxoglutarate glyoxylate-lyase, EC 4.1.2.55, 4.1.2.14
   (2R)-2-hydroxy-4-oxopentanedioate <=> Pyruvate + Glyoxalate  (cytosol)
   Genes: NODE_1_413075_412437

4. 4-hydroxy-2-oxoglutarate glyoxylate-lyase (pyruvate-forming), EC 4.1.3.16, 4.1.2.1, 4.1.2.31
   4-Hydroxy-2-oxoglutarate <=> Pyruvate + Glyoxalate  (cytosol)
   Genes: NODE_1_413075_412437

Genes: NODE_1_413075_412437, NODE_1_907819_907097, NODE_1_1822313_1821546, NODE_1_2855921_2857111, NODE_2_78415_77228

Subsystem: trans-4-hydroxy-L-proline degradation I